iMLTC806cdf (csbl/Jenior_CdifficileGENRE_2021): Pentose and glucuronate interconversions
Organism: an organism or community that the file does not name
10 reactions.

reaction | equation | compartment | EC | gene rule | PMID
UTP-glucose-1-phosphate uridylyltransferase | UTP + alpha-D-glucose 1-phosphate ⇌ diphosphate + UDP-D-glucose | cytosol | 2.7.7.9 | - | -
ribitol-5-phosphate 2-dehydrogenase | NADP+ + D-ribitol 5-phosphate ⇌ H+ + NADPH + D-ribulose-5-phosphate | cytosol | 1.1.1.137 | - | -
D-ribitol-5-phosphate:NAD+ 2-oxidoreductase | NAD+ + D-ribitol 5-phosphate ⇌ NADH + H+ + D-ribulose-5-phosphate | cytosol | 1.1.1.137 | - | -
L-arabinose isomerase | L-arabinose → L-ribulose | cytosol | 5.3.1.4 | - | -
ribulokinase | ATP + L-ribulose → ADP + L-ribulose-5-phosphate | cytosol | 2.7.1.16 | - | -
L-ribulose-5-phosphate 4-epimerase | L-ribulose-5-phosphate → D-xylulose-5-phosphate | cytosol | 5.1.3.4 | - | -
D-altronate:NAD+ 3-oxidoreductase | NAD+ + D-altronate ⇌ NADH + H+ + D-Tagaturonate | cytosol | 1.1.1.58 | - | -
D-altronate hydro-lyase (2-dehydro-3-deoxy-D-gluconate-forming) | D-altronate → H2O + 2-dehydro-3-deoxy-D-gluconate | cytosol | 4.2.1.7 | - | -
D-xylose aldose-ketose-isomerase | D-xylose ⇌ D-xylulose | cytosol | 5.3.1.5 | - | -
xylulokinase | ATP + D-xylulose → ADP + D-xylulose-5-phosphate | cytosol | 2.7.1.17 | - | -